One subsystem of Path2Models BMID000000141446, a genome-scale metabolic model of Yersinia pseudotuberculosis serotype O:1b (strain IP 31758): 13 reactions and 21 genes.
The model assigns no subsystems; reactions are grouped by the KEGG pathway of their KEGG reaction, so a group may be only a fragment of its pathway. Arrows are two-way because the pipeline did not curate directions.

reaction | equation | compartment | EC | gene rule | PMID
Hydrogen selenide:NADP+ oxidoreductase | 2 H(+) + 3 H2O + 3 NADP(+) + hydrogen selenide <=> 5 H(+) + selenous acid + 3 NADPH | intracellular | 1.8.1.2, 1.8.1.9 | YpsIP31758_2598 | -
R09367 | H(+) + selenous acid + 4 glutathione <=> glutathione disulfide(2-) + 3 H2O + selenodiglutathione(2-) | intracellular | - | - | -
ATP:selenide, water phosphotransferase | H2O + ATP + hydrogen selenide <=> H(+) + selenophosphate + AMP + phosphate | intracellular | 2.7.9.3 | YpsIP31758_1980 or MetaCyc_GH71_2025_MONOMER | -
selenophosphate:L-seryl-tRNASec selenium transferase | H(+) + phosphate + L-selenocysteinyl-tRNA(Sec) <=> selenophosphate + L-seryl-tRNA(Sec) | intracellular | 2.9.1.1 | YpsIP31758_4115 or MetaCyc_GH71_4223_MONOMER | -
L-selenocysteine selenide-lyase (L-alanine-forming) | H(+) + L-alanine zwitterion + an oxidized electron acceptor + hydrogen selenide <=> AH2 + L-selenocysteine zwitterion | intracellular | 4.4.1.16 | YpsIP31758_1745 | -
O-phosphorylhomoserine:selenocysteine Se-(3-amino-3-carboxypropyl)transferase | H(+) + O-phosphonato-L-homoserine(2-) + L-selenocysteine zwitterion <=> H(+) + L-selenocystathionine + phosphate | intracellular | 2.5.1.-, 2.5.1.48 | YpsIP31758_0121 | -
O4-succinyl-L-homoserine:L-selenocysteine Se-(3-amino-3-carboxypropyl)transferase | H(+) + L-selenocystathionine + succinate(2-) <=> L-selenocysteine zwitterion + O-succinyl-L-homoserinate(1-) | intracellular | 2.5.1.48 | YpsIP31758_0121 | -
Selenocystathionine L-homocysteine-lyase (deaminating) | 2 H(+) + NH4(+) + pyruvate + selenohomocysteine <=> 2 H(+) + L-selenocystathionine + H2O | intracellular | 4.4.1.8 | YpsIP31758_0590 or YpsIP31758_1307 or YpsIP31758_1857 or YpsIP31758_3806 or MetaCyc_GH71_607_MONOMER or MetaCyc_GH71_3904_MONOMER | -
ATP:selenate adenylyltransferase | 2 H(+) + selenic acid + ATP <=> 2 H(+) + diphosphate(3-) + adenosine 5'-phosphoselenate | intracellular | 2.7.7.4 | YpsIP31758_3303 or YpsIP31758_3304 or MetaCyc_GH71_3391_MONOMER or MetaCyc_GH71_3392_MONOMER | -
Selenomethionine:tRNAMet ligase (AMP-forming) | diphosphate(3-) + AMP + Sem-tRNA(Met) <=> L-selenomethionine + ATP + tRNA(Met) | intracellular | 6.1.1.10 | YpsIP31758_2455 | -
5-methyltetrahydropteroyltri-L-glutamate:L-selenohomocysteine Se-methyltransferase | 5 H(+) + L-selenomethionine + tetrahydropteroyltri-L-glutamate(4-) <=> 5 H(+) + selenohomocysteine + 5-methyltetrahydropteroyltri-L-glutamate(4-) | intracellular | 2.1.1.13, 2.1.1.14 | YpsIP31758_0264 or YpsIP31758_0298 or MetaCyc_GH71_274_MONOMER | -
Se-methyl-L-selenocysteine methaneselenol-lyase (deaminating; pyruvate-forming) | H2O + Se-methyl-L-selenocysteine zwitterion <=> NH4(+) + pyruvate + methylselenol | intracellular | 4.4.1.16 | YpsIP31758_1745 | -
methaneselenol:NADP+ oxidoreductase | 2 H2O + 2 NADP(+) + methylselenol <=> 2 H(+) + Methylselenic acid + 2 NADPH | intracellular | 1.8.1.9 | YpsIP31758_2598 | -

Subsystem: Selenocompound metabolism